AGORA2 Streptococcus mutans TCI 173: Purine synthesis
Organism: Streptococcus mutans TCI 173
10 reactions and 16 genes.

reaction | equation | compartment | EC | gene rule | PMID
ADSL1r: adenylsuccinate lyase | N6-(1,2-Dicarboxyethyl)-AMP ⇌ AMP + Fumarate | cytosol | 4.3.2.2 | (K97_RS0100260 or WP_019805796.1) or (WP_019805796.1 or K97_RS0100260) | -
ADSL2r: adenylosuccinate lyase | (S)-2-[5-Amino-1-(5-phospho-D-ribosyl)imidazole-4-carboxamido]succinate ⇌ 5-Amino-1-(5-Phospho-D-ribosyl)imidazole-4-carboxamide + Fumarate | cytosol | 4.3.2.2 | (K97_RS0100260 or WP_019805796.1) or (K97_RS0100260 or WP_019805796.1) | -
AICART: Phosphoribosylaminoimidazolecarboxamide Formyltransferase | 10-Formyltetrahydrofolate + 5-Amino-1-(5-Phospho-D-ribosyl)imidazole-4-carboxamide ⇌ 5-Formamido-1-(5-phospho-D-ribosyl)imidazole-4-carboxamide + 5,6,7,8-Tetrahydrofolate | cytosol | 2.1.2.3 | (WP_025984638.1 or K97_RS0100210) and K97_RS0100210 | -
IMPC: IMP Cyclohydrolase | Water + IMP ⇌ 5-Formamido-1-(5-phospho-D-ribosyl)imidazole-4-carboxamide | cytosol | 2.1.2.3, 3.5.4.10 | K97_RS0100210 and (K97_RS0100210 or WP_025984638.1) | -
AIRC4: Phosphoribosylaminoimidazole carboxylase | 5-amino-1-(5-phospho-D-ribosyl)imidazole + ATP + Bicarbonate → 5-amino-1-(5-phospho-D-ribosyl)imidazole-4-carboxylate + ADP + proton + hydrogenphosphate | cytosol | 4.1.1.21 | K97_RS0100250 and K97_RS0100245 | -
PRASCSi: phosphoribosylaminoimidazolesuccinocarboxamide synthase | 5-amino-1-(5-phospho-D-ribosyl)imidazole-4-carboxylate + L-aspartate + ATP → (S)-2-[5-Amino-1-(5-phospho-D-ribosyl)imidazole-4-carboxamido]succinate + ADP + proton + hydrogenphosphate | cytosol | 6.3.2.6 | K97_RS0100165 | -
GLUPRT: Glutamine Phosphoribosyldiphosphate Amidotransferase | L-glutamine + Water + 5-Phospho-alpha-D-ribose 1-diphosphate → L-glutamate + Diphosphate + 5-Phospho-beta-D-ribosylamine | cytosol | 2.4.2.14 | (K97_RS0100180 or purF) or (trpD or K97_RS0102360) | -
PRAGS: phosphoribosylglycinamide synthetase | ATP + Glycine + 5-Phospho-beta-D-ribosylamine → ADP + N1-(5-Phospho-D-ribosyl)glycinamide + proton + hydrogenphosphate | cytosol | 6.3.4.13 | K97_RS0100235 or WP_019805793.1 | -
GARFTi: phosphoribosylglycinamide formyltransferase, irreversible | 10-Formyltetrahydrofolate + N1-(5-Phospho-D-ribosyl)glycinamide → N2-Formyl-N1-(5-phospho-D-ribosyl)glycinamide + proton + 5,6,7,8-Tetrahydrofolate | cytosol | 2.1.2.2 | (K97_RS0100195 or WP_002267558.1) or (WP_002267558.1 or K97_RS0100195) | -
PRFGS: Phosphoribosylformylglycinamidine Synthase | ATP + N2-Formyl-N1-(5-phospho-D-ribosyl)glycinamide + L-glutamine + Water → ADP + 2-(Formamido)-N1-(5-phospho-D-ribosyl)acetamidine + L-glutamate + proton + hydrogenphosphate | cytosol | 6.3.5.3 | K97_RS0100170 and K97_RS0100170 and unknown gene | -

Genes: K97_RS0100260, WP_019805796.1, WP_025984638.1, K97_RS0100210, K97_RS0100250, K97_RS0100245, K97_RS0100195, WP_002267558.1, K97_RS0100180, purF, trpD, K97_RS0102360, K97_RS0100235, WP_019805793.1, K97_RS0100165, K97_RS0100170